Gonzalez2010_N_pharaonis_metabolism (ankueken/concordant_complexes): Pentose phosphate pathway
Organism: an organism or community that the file does not name
12 reactions.
The model file names no subsystems; reactions are grouped by the subsystem or pathway that their identifiers have in BiGG, VMH, KEGG or MetaCyc, so a group may be only a fragment of its pathway.

1. 5.4.2.7 (R02749)
   2-Deoxy-D-ribose 1-phosphate <=> 2-Deoxy-D-ribose 5-phosphate  (intracellular)

2. 2-Deoxy-D-ribose-5-phosphate acetaldehyde-lyase (R01066)
   2-Deoxy-D-ribose 5-phosphate <=> D-Glyceraldehyde 3-phosphate + Acetaldehyde  (intracellular)

3. 2.7.1.15 (R02750)
   ATP + Deoxyribose => ADP + 2-Deoxy-D-ribose 5-phosphate + H+  (intracellular)

4. D-Ribose 1,5-phosphomutase (R01057)
   D-Ribose 1-phosphate <=> D-Ribose 5-phosphate  (intracellular)

5. D-Ribose-5-phosphate ketol-isomerase (R01056)
   D-Ribose 5-phosphate <=> D-Ribulose 5-phosphate  (intracellular)

6. ATP:D-ribose-5-phosphate pyrophosphotransferase (R01049)
   D-Ribose 5-phosphate + ATP <=> 5-Phospho-alpha-D-ribose 1-diphosphate + AMP + H+  (intracellular)

7. 2.7.4.23 (R06836)
   ATP + D-Ribose 1,5-bisphosphate <=> 5-Phospho-alpha-D-ribose 1-diphosphate + ADP  (intracellular)

8. ATP:D-ribose 5-phosphotransferase (R01051)
   D-Ribose + ATP => D-Ribose 5-phosphate + ADP + H+  (intracellular)

9. ATP:2-dehydro-3-deoxy-D-gluconate 6-phosphotransferase (R01541)
   2-Dehydro-3-deoxy-D-gluconate + ATP <=> 2-Dehydro-3-deoxy-6-phospho-D-gluconate + ADP + H+  (intracellular)

10. D-Glucono-1,5-lactone lactonohydrolase (R01519)
   H2O + D-Glucono-1,5-lactone <=> D-Gluconic acid + H+  (intracellular)

11. ATP:D-Gluconate 6-phosphotransferase (R01737)
   D-Gluconic acid + ATP => ADP + 6-Phospho-D-gluconate + H+  (intracellular)

12. 6-Phospho-D-gluconate:NADP+ 2-oxidoreductase (decarboxylating) (R01528)
   NADP+ + 6-Phospho-D-gluconate => CO2 + NADPH + D-Ribulose 5-phosphate  (intracellular)